Oxidative phosphorylation in Bacillus thermoamylovorans
Subsystem of AGORA 1.03 Bacillus thermoamylovorans, a genome-scale metabolic model of Bacillus thermoamylovorans. It holds 4 reactions and 8 genes.

1. Inorganic Diphosphatase, EC 3.6.1.1
   H2O + Diphosphate => H+ + 2 phosphate  (cytosol)
   Genes: g.239847.CDS.1231

2. cytochrome-c oxidase (2 protons)
   2 Ferrocytochrome C + 2 H+ + 0.5 O2 => 2 Ferricytochrome c + H2O  (cytosol)
   Genes: g.239847.CDS.1866 or g.239847.CDS.1001 or g.239847.CDS.1751 or g.239847.CDS.1738

3. Cytochrome-c reductase (menaquinol 7: 3 protons)
   2 Ferricytochrome c [cytosol] + H+ [cytosol] + Menaquinol 7 [cytosol] <=> 2 Ferrocytochrome C [cytosol] + 3 H+ [extracellular space] + Menaquinone 7 [cytosol]
   Genes: g.239847.CDS.2351 and g.239847.CDS.2497 and g.239847.CDS.2447

4. cytochrome-c oxidase (H+/e- = 2), EC 1.9.3.1
   2 Ferrocytochrome C [cytosol] + 6 H+ [cytosol] + 0.5 O2 [cytosol] => 2 Ferricytochrome c [cytosol] + H2O [cytosol] + 4 H+ [extracellular space]
   Genes: g.239847.CDS.1738 and g.239847.CDS.1001 and g.239847.CDS.1751 and g.239847.CDS.1866

Genes: g.239847.CDS.1866, g.239847.CDS.1001, g.239847.CDS.1751, g.239847.CDS.1738, g.239847.CDS.2351, g.239847.CDS.2497, g.239847.CDS.2447, g.239847.CDS.1231